One subsystem of The Consensus Genome-Scale Metabolic Model of Yeast (hongzhonglu/digital_cell_course), a genome-scale metabolic model of Saccharomyces cerevisiae S288C: 25 reactions and 17 genes.

reaction | equation | compartment | EC | gene rule | PMID
adenosylmethionine decarboxylase | H+ + S-adenosyl-L-methionine → CO2 + S-adenosylmethioninamine | cytoplasm | 4.1.1.50 | SPE2 [YOL052C] | 3087344
spermidine synthase | putrescine + S-adenosylmethioninamine → 5'-S-methyl-5'-thioadenosine + H+ + spermidine | cytoplasm | 2.5.1.16 | SPE3 [YPR069C] | -
deoxyhypusine synthase, cytosolic/mitochondrial | H2O [cytoplasm] + spermidine [cytoplasm] + ubiquinone-6 [mitochondrion] → 4-aminobutanal [cytoplasm] + trimethylenediamine [cytoplasm] + ubiquinol-6 [mitochondrion] | several | 2.5.1.46 | DYS1 [YHR068W] | -
spermine synthase | S-adenosylmethioninamine + spermidine → 5'-S-methyl-5'-thioadenosine + H+ + spermine | cytoplasm | 2.5.1.22 | SPE4 [YLR146C] | -
poylamine oxidase | H2O + oxygen + spermine → 3-aminopropanal + hydrogen peroxide + spermidine | cytoplasm | 1.5.3.17 | FMS1 [YMR020W] | 12670477
spermidine acetyltransferase | acetyl-CoA + spermidine → CoA + H+ + N(1)-acetylspermidine | cytoplasm | - | - | -
diamine transaminase | acetyl-CoA + spermine → CoA + H+ + N(1)-acetylspermine | cytoplasm | - | PAA1 [YDR071C] | -
amidase | 4-guanidinobutanamide + H2O → 4-guanidinobutanoic acid + ammonium | cytoplasm | 6.3.5.7 | AMD2 [YDR242W] or HER2 [YMR293C] | -
Aminobutyraldehyde dehydrogenase | 4-aminobutanal + H2O + NAD → gamma-aminobutyrate + 2 H+ + NADH | mitochondrion | 1.2.1.5 | ALD4 [YOR374W] | -
L-1-pyrroline-3-hydroxy-5-carboxylate dehydrogenase | 1-pyrroline-3-hydroxy-5-carboxylic acid + 2 H2O + NAD ⇌ erythro-4-hydroxy-L-glutamic acid + H+ + NADH | mitochondrion | 1.2.1.88 | PUT2 [YHR037W] | -
L-4-hydroxyglutamate semialdehyde dehydrogenase | H2O + L-4-hydroxyglutamic semialdehyde + NAD ⇌ erythro-4-hydroxy-L-glutamic acid + 2 H+ + NADH | mitochondrion | 1.2.1.88 | PUT2 [YHR037W] | -
L-erythro-4-hydroxyglutamate:2-oxoglutarate aminotransferase | 2-oxoglutarate + erythro-4-hydroxy-L-glutamic acid → 4-hydroxy-2-oxoglutarate + L-glutamate | mitochondrion | 2.6.1.1 | AAT1 [YKL106W] | -
L-erythro-4-hydroxyglutamate:2-oxoglutarate aminotransferase | 2-oxoglutarate + erythro-4-hydroxy-L-glutamic acid → 4-hydroxy-2-oxoglutarate + L-glutamate | cytoplasm | 2.6.1.1 | AAT2 [YLR027C] | -
glutamate 5-kinase | ATP + L-glutamate → ADP + L-gamma-glutamyl phosphate | cytoplasm | 2.7.2.11 | PRO1 [YDR300C] | -
glutamate-5-semialdehyde dehydrogenase | H+ + L-gamma-glutamyl phosphate + NADPH → L-glutamic 5-semialdehyde + NADP(+) + phosphate | cytoplasm | 1.2.1.41 | PRO2 [YOR323C] | -
L-glutamate 5-semialdehyde dehydratase | L-glutamic 5-semialdehyde ⇌ 1-pyrroline-5-carboxylate + H+ + H2O | cytoplasm | - | - | -
pyrroline-5-carboxylate reductase | 1-pyrroline-5-carboxylate + 2 H+ + NADPH → L-proline + NADP(+) | cytoplasm | 1.5.1.2 | PRO3 [YER023W] | -
L-erythro-4-hydroxyglutamate:2-oxoglutarate aminotransferase | 2-oxoglutarate + erythro-4-hydroxy-L-glutamic acid → 4-hydroxy-2-oxoglutarate + L-glutamate | peroxisome | 2.6.1.1 | AAT2 [YLR027C] | -
ornithine decarboxylase | H+ + ornithine → CO2 + putrescine | cytoplasm | 4.1.1.17 | SPE1 [YKL184W] | -
ornithine transaminase | 2-oxoglutarate + ornithine → L-glutamate + L-glutamic 5-semialdehyde | cytoplasm | 2.6.1.13 | CAR2 [YLR438W] | -
L-1-pyrroline-3-hydroxy-5-carboxylate spontaneous conversion to L-4-hydroxyglutamate semialdehyde | 1-pyrroline-3-hydroxy-5-carboxylic acid + H+ + H2O → L-4-hydroxyglutamic semialdehyde | mitochondrion | - | - | -
R07420 | N-phosphocreatine → phosphate + creatinine | cytoplasm | - | - | -
ATP:L-arginine Nomega-phosphotransferase | ADP + H+ + N(omega)-phospho-L-arginine ⇌ ATP + L-arginine | cytoplasm | 2.7.3.3 | - | -
L-hydroxyproline reductase (NADP) | 1-pyrroline-3-hydroxy-5-carboxylic acid + 2 H+ + NADPH → NADP(+) + trans-4-hydroxy-L-proline | cytoplasm | 1.5.1.2 | PRO3 [YER023W] | -
trans-4-hydroxy-L-proline dehydrogenase | NAD + trans-4-hydroxy-L-proline ⇌ 1-pyrroline-3-hydroxy-5-carboxylic acid + 2 H+ + NADH | cytoplasm | 1.5.1.2 | PRO3 [YER023W] | -

Genes: SPE2, AMD2, HER2, ALD4, DYS1, PRO1, PRO2, PUT2, AAT2, AAT1, PRO3, SPE1, CAR2, FMS1, SPE3, SPE4, PAA1

Subsystem: Arginine and proline metabolism